Thiamine metabolism in Bacteroides helcogenes (strain ATCC 35417 / DSM 20613 / JCM 6297 / P 36-108)
Subsystem of Path2Models BMID000000141654, a genome-scale metabolic model of Bacteroides helcogenes (strain ATCC 35417 / DSM 20613 / JCM 6297 / P 36-108). It holds 13 reactions and 16 genes.
The model assigns no subsystems; reactions are grouped by the KEGG pathway of their KEGG reaction, so a group may be only a fragment of its pathway. Arrows are two-way because the pipeline did not curate directions.

reaction | equation | compartment | EC | gene rule | PMID
MNXR55955_i: ATP:thiamine-diphosphate phosphotransferase | Thiamin triphosphate + ADP <=> ATP + Thiamine diphosphate | intracellular | 2.7.4.15, 2.7.6.2 | Bache_1170 | -
MNXR55959_i: ATP:thiamin-phosphate phosphotransferase | ATP + thiamine(1+) monophosphate(2-) <=> ADP + Thiamine diphosphate | intracellular | 2.7.4.16 | Bache_3177 or MetaCyc_GHID_3257_MONOMER | -
MNXR59170_i: ATP:thiamine diphosphotransferase | H(+) + AMP + Thiamine diphosphate <=> ATP + Thiamine | intracellular | 2.7.6.2 | Bache_1170 | -
MNXR55934_i: Thiamin diphosphate phosphohydrolase | H2O + Thiamine diphosphate <=> H(+) + thiamine(1+) monophosphate(2-) + phosphate | intracellular | 3.6.1.15 | Bache_3177 | -
MNXR55960_i: 2-methyl-4-amino-5-hydroxymethylpyrimidine-diphosphate:4-methyl-5-(2-phosphoethyl)-thiazole 2-methyl-4-aminopyridine-5-methenyltransferase | H(+) + 2-Methyl-4-amino-5-hydroxymethylpyrimidine diphosphate + 4-methyl-5-(2-phosphonatooxyethyl)thiazole(2-) <=> diphosphate(3-) + thiamine(1+) monophosphate(2-) | intracellular | 2.5.1.3 | Bache_2361 or Bache_2366 or MetaCyc_GHID_2422_MONOMER or MetaCyc_GHID_2427_MONOMER or MetaCyc_GHID_2617_MONOMER | -
MNXR55944_i: Thiamin-triphosphate phosphohydrolase | Thiamin triphosphate + H2O <=> H(+) + Thiamine diphosphate + phosphate | intracellular | 3.6.1.28 | Bache_1170 | -
MNXR48815_i: L-cysteine:[ThiI] sulfurtransferase | L-cysteine zwitterion + [Enzyme]-cysteine <=> L-alanine zwitterion + [Enzyme]-S-sulfanylcysteine | intracellular | 2.8.1.7 | Bache_0512 | -
MNXR55840_i: ATP:4-amino-2-methyl-5-phosphomethylpyrimidine phosphotransferase | 2-Methyl-4-amino-5-hydroxymethylpyrimidine diphosphate + ADP <=> ATP + 4-amino-2-methyl-5-phosphonatomethylpyrimidine(2-) | intracellular | 2.7.4.7 | Bache_2367 or MetaCyc_GHID_2428_MONOMER | -
MNXR2985_i: ATP:4-amino-5-hydroxymethyl-2-methylpyrimidine 5-phosphotransferase | H(+) + ADP + 4-amino-2-methyl-5-phosphonatomethylpyrimidine(2-) <=> ATP + 4-amino-5-hydroxymethyl-2-methylpyrimidine | intracellular | 2.7.1.49 | Bache_2367 or MetaCyc_GHID_2428_MONOMER | -
MNXR15334_i: R03472 | 4-amino-5-hydroxymethyl-2-methylpyrimidine <=> 5-amino-1-(5-phosphonato-D-ribosyl)imidazol-3-ium | intracellular | - | Bache_2363 | -
MNXR1819_i: 1-Deoxy-D-xylulose-5-phosphate pyruvate-lyase (carboxylating) | H(+) + pyruvate + D-glyceraldehyde 3-phosphate <=> CO(2) + 1-deoxy-D-xylulose 5-phosphate(2-) | intracellular | 2.2.1.7 | Bache_1304 or Bache_1862 or MetaCyc_GHID_1343_MONOMER or MetaCyc_GHID_1910_MONOMER | -
MNXR2946_i: ATP:4-methyl-5-(2-hydroxyethyl)-thiazole 2-phosphotransferase | H(+) + ADP + 4-methyl-5-(2-phosphonatooxyethyl)thiazole(2-) <=> ATP + 5-(2-hydroxyethyl)-4-methylthiazole | intracellular | 2.7.1.50 | MetaCyc_GHID_2422_MONOMER | -
MNXR19154_i: 2-(2-carboxy-4-methylthiazol-5-yl)ethyl phosphate isomerase | 2-(2-carboxy-4-methylthiazol-5-yl)ethyl phosphate <=> (R,Z)- 2-(2-carboxy-4-methylthiazol-5(2H)-ylidene)ethyl phosphate | intracellular | 5.3.99.10 | - | -